One subsystem of Pantoea.dispersa_8_model (LanCong07/maize), a genome-scale metabolic model of Pantoea dispersa: 33 reactions.
The model file names no subsystems; reactions are grouped by the subsystem or pathway that their identifiers have in BiGG, VMH, KEGG or MetaCyc, so a group may be only a fragment of its pathway.

reaction | equation | compartment | EC | gene rule | PMID
6 Phospho D gluconate transport inout via proton symport | 6-Phospho-D-gluconate [extracellular space] + H+ [extracellular space] <-> 6-Phospho-D-gluconate [cytosol] + H+ [cytosol] | several | - | - | -
Acetate reversible transport via proton symport | Acetate [cytosol] + H+ [extracellular space] -> Acetate [extracellular space] + H+ [cytosol] | several | - | - | -
L-alanine transport via ABC system | L-Alanine [extracellular space] + ATP [cytosol] + H2O [cytosol] -> ADP [cytosol] + L-Alanine [cytosol] + H+ [cytosol] + Phosphate [cytosol] | several | - | - | -
AMP transport inout via proton symport | AMP [extracellular space] + H+ [extracellular space] -> AMP [cytosol] + H+ [cytosol] | several | - | - | -
L asparagine reversible transport via proton symport | L-Asparagine [extracellular space] + H+ [extracellular space] -> L-Asparagine [cytosol] + H+ [cytosol] | several | - | - | -
L aspartate reversible transport via proton symport | L-Aspartate [extracellular space] + H+ [extracellular space] -> L-Aspartate [cytosol] + H+ [cytosol] | several | - | - | -
CMP transport inout via proton symport | CMP [extracellular space] + H+ [extracellular space] -> CMP [cytosol] + H+ [cytosol] | several | - | - | -
Cobalt transport via ABC system | ATP [cytosol] + Co2+ [extracellular space] + H2O [cytosol] -> ADP [cytosol] + Co2+ [cytosol] + H+ [cytosol] + Phosphate [cytosol] | several | - | - | -
Copper transport via ABC system | ATP [cytosol] + Copper [extracellular space] + H2O [cytosol] -> ADP [cytosol] + Copper [cytosol] + H+ [cytosol] + Phosphate [cytosol] | several | 3.6.3.4 | - | -
DTMP transport inout via proton symport | DTMP [extracellular space] + H+ [extracellular space] -> DTMP [cytosol] + H+ [cytosol] | several | - | - | -
Folate transport via proton simport | Folate [extracellular space] + H+ [extracellular space] -> Folate [cytosol] + H+ [cytosol] | several | - | - | -
Galactose transport via PTS | D-Galactose [extracellular space] + Phosphoenolpyruvate [cytosol] <-> D-Galactose 6-phosphate [cytosol] + Pyruvate [cytosol] | several | - | - | -
GMP transport inout via proton symport | GMP [extracellular space] + H+ [extracellular space] -> GMP [cytosol] + H+ [cytosol] | several | - | - | -
H2s transport (diffusion) | Hydrogen sulfide [cytosol] <-> Hydrogen sulfide [extracellular space] | several | - | none (spontaneous) | -
Bicarbonate transport via ABC | ATP [cytosol] + H2O [cytosol] + Bicarbonate [extracellular space] -> ADP [cytosol] + H+ [cytosol] + Bicarbonate [cytosol] + Phosphate [cytosol] | several | - | - | -
L histidine reversible transport via proton symport | H+ [extracellular space] + L-Histidine [extracellular space] -> H+ [cytosol] + L-Histidine [cytosol] | several | - | - | -
L isoleucine reversible transport via proton symport | H+ [extracellular space] + L-Isoleucine [extracellular space] -> H+ [cytosol] + L-Isoleucine [cytosol] | several | - | - | -
L leucine reversible transport via proton symport | H+ [extracellular space] + L-Leucine [extracellular space] -> H+ [cytosol] + L-Leucine [cytosol] | several | - | - | -
MALTHPabc | ATP [cytosol] + H2O [cytosol] + Maltoheptaose [extracellular space] -> ADP [cytosol] + H+ [cytosol] + Maltoheptaose [cytosol] + Phosphate [cytosol] | several | - | - | -
Melibiose transport via ABC system (import) | ATP [cytosol] + H2O [cytosol] + Melibiose [extracellular space] -> ADP [cytosol] + H+ [cytosol] + Melibiose [cytosol] + Phosphate [cytosol] | several | - | - | -
Manganese transport via ABC system | ATP [cytosol] + H2O [cytosol] + Manganese [extracellular space] -> ADP [cytosol] + H+ [cytosol] + Manganese [cytosol] + Phosphate [cytosol] | several | 3.6.3.35 | - | -
L phenylalanine reversible transport via proton symport | H+ [extracellular space] + L-Phenylalanine [extracellular space] -> H+ [cytosol] + L-Phenylalanine [cytosol] | several | - | - | -
Riboflavin transport in via proton symport | H+ [extracellular space] + Riboflavin C17H20N4O6 [extracellular space] -> H+ [cytosol] + Riboflavin C17H20N4O6 [cytosol] | several | - | - | -
L serine reversible transport via proton symport | H+ [extracellular space] + L-Serine [extracellular space] -> H+ [cytosol] + L-Serine [cytosol] | several | - | - | -
Sulfate transport via ABC system | ATP [cytosol] + H2O [cytosol] + Sulfate [extracellular space] -> ADP [cytosol] + H+ [cytosol] + Phosphate [cytosol] + Sulfate [cytosol] | several | 3.6.3.25 | - | -
L threonine reversible transport via proton symport | H+ [extracellular space] + L-Threonine [extracellular space] -> H+ [cytosol] + L-Threonine [cytosol] | several | - | - | -
L tryptophan reversible transport via proton symport | H+ [extracellular space] + L-Tryptophan [extracellular space] -> H+ [cytosol] + L-Tryptophan [cytosol] | several | - | - | -
L tyrosine reversible transport via proton symport | H+ [extracellular space] + L-Tyrosine [extracellular space] -> H+ [cytosol] + L-Tyrosine [cytosol] | several | - | - | -
L valine reversible transport via proton symport | H+ [extracellular space] + L-Valine [extracellular space] -> H+ [cytosol] + L-Valine [cytosol] | several | - | - | -
Zinc transport via ABC system | ATP [cytosol] + H2O [cytosol] + Zinc [extracellular space] -> ADP [cytosol] + H+ [cytosol] + Phosphate [cytosol] + Zinc [cytosol] | several | 3.6.3.5 | - | -
Boundary reactions, extracellular space, both ways: Coenzyme A; Chloride.
Boundary reactions, extracellular space, leaves the system: Octacosanoyl-CoA.

Subsystem: Transport